Metabolic pathways - Sedimenticola thiotaurini (part 6 of 7)
KEGG pathway seds01100
Organism: Sedimenticola thiotaurini (Prokaryotes > Bacteria > other Gammaproteobacteria > Sedimenticola)
Genes are placed on KEGG's reference pathway by orthology. The organism may not use every step.

[Further reactions]
- L-erythro-4-Hydroxyglutamate <=> L-1-Pyrroline-3-hydroxy-5-carboxylate. L-1-Pyrroline-3-hydroxy-5-carboxylate + NADP+ + 2 H2O <=> L-erythro-4-Hydroxyglutamate + NADPH + H+ (R04445, EC 1.2.1.88). Catalysed by RHH-type transcriptional regulator, proline utilization regulon repressor / proline dehydrogenase / delta 1-pyrroline-5-carboxylate dehydrogenase: AAY24_02695.
- L-erythro-4-Hydroxyglutamate <=> L-4-Hydroxyglutamate semialdehyde. L-erythro-4-Hydroxyglutamate + NADH + H+ <=> L-4-Hydroxyglutamate semialdehyde + NAD+ + H2O (R05051, EC 1.2.1.88). Catalysed by RHH-type transcriptional regulator, proline utilization regulon repressor / proline dehydrogenase / delta 1-pyrroline-5-carboxylate dehydrogenase: AAY24_02695.
- (4R)-4-Hydroxy-2-oxoglutarate <=> L-erythro-4-Hydroxyglutamate. D-Aspartate + (4R)-4-Hydroxy-2-oxoglutarate <=> Oxaloacetate + L-erythro-4-Hydroxyglutamate (R05053, EC 2.6.1.21). Catalysed by D-alanine transaminase: AAY24_00365, AAY24_14270.
- Glyoxylate <=> Glycolate. Glycolate + Acceptor <=> Glyoxylate + Reduced acceptor (R00476, EC 1.1.99.14). Catalysed by glycolate dehydrogenase FAD-linked subunit: AAY24_12300; glycolate dehydrogenase FAD-binding subunit: glcE; glycolate dehydrogenase iron-sulfur subunit: glcF, AAY24_13865.
- L-Serine + Glyoxylate <=> Glycine + Hydroxypyruvate. L-Serine + Pyruvate <=> Hydroxypyruvate + L-Alanine (R00585, EC 2.6.1.51). Catalysed by alanine-glyoxylate transaminase / serine-glyoxylate transaminase / serine-pyruvate transaminase: AAY24_10820.
- Glycine <=> L-2-Amino-3-oxobutanoic acid. Acetyl-CoA + Glycine <=> CoA + L-2-Amino-3-oxobutanoic acid (R00371, EC 2.3.1.29). Catalysed by glycine C-acetyltransferase: AAY24_02425.
- L-Threonine <=> L-2-Amino-3-oxobutanoic acid. L-Threonine + NAD+ <=> L-2-Amino-3-oxobutanoic acid + NADH + H+ (R01465, EC 1.1.1.103). Catalysed by threonine 3-dehydrogenase: tdh (AAY24_02430).
- Ammonia <=> Hydroxylamine. Ammonia + NAD+ + H2O <=> Hydroxylamine + NADH + H+ (R00143, EC 1.7.99.1). Catalysed by nitrite reductase (NO-forming) / hydroxylamine reductase: AAY24_00170, AAY24_08950.
- Acetate <=> Acetyl-CoA. ATP + Acetate + CoA <=> ADP + Acetyl-CoA + Orthophosphate (R00229, EC 6.2.1.13). Catalysed by acetate---CoA ligase (ADP-forming): AAY24_06270.
- Acetate <=> Acetyl adenylate. ATP + Acetate <=> Diphosphate + Acetyl adenylate (R00316, EC 6.2.1.1). Catalysed by acetyl-CoA synthetase: AAY24_00300, AAY24_16920, AAY24_17725.
- Acetyl adenylate <=> Acetyl-CoA. Acetyl adenylate + CoA <=> AMP + Acetyl-CoA (R00236, EC 6.2.1.1). Catalysed by acetyl-CoA synthetase: AAY24_00300, AAY24_16920, AAY24_17725.
- Acetaldehyde <=> Acetate. Acetaldehyde + NADP+ + H2O <=> Acetate + NADPH + H+ (R00711, EC 1.2.1.-). Catalysed by aldehyde dehydrogenase: AAY24_05085.
- Methylphosphonate <=> alpha-D-Ribose 1-methylphosphonate 5-triphosphate. ATP + Methylphosphonate <=> alpha-D-Ribose 1-methylphosphonate 5-triphosphate + Adenine (R10185, EC 2.7.8.37). Catalysed by alpha-D-ribose 1-methylphosphonate 5-triphosphate synthase subunit PhnL: AAY24_17915; alpha-D-ribose 1-methylphosphonate 5-triphosphate synthase subunit PhnI: AAY24_17900; alpha-D-ribose 1-methylphosphonate 5-triphosphate synthase subunit PhnH: AAY24_17895; alpha-D-ribose 1-methylphosphonate 5-triphosphate synthase subunit PhnG: AAY24_17890.
- alpha-D-Ribose 1-methylphosphonate 5-triphosphate <=> alpha-D-Ribose 1-methylphosphonate 5-phosphate. alpha-D-Ribose 1-methylphosphonate 5-triphosphate + H2O <=> alpha-D-Ribose 1-methylphosphonate 5-phosphate + Diphosphate (R10186, EC 3.6.1.63). Catalysed by alpha-D-ribose 1-methylphosphonate 5-triphosphate diphosphatase: AAY24_17920.
- alpha-D-Ribose 1-methylphosphonate 5-phosphate <=> alpha-D-Ribose 1,2-cyclic phosphate 5-phosphate. alpha-D-Ribose 1-methylphosphonate 5-phosphate + S-Adenosyl-L-methionine + Reduced acceptor <=> alpha-D-Ribose 1,2-cyclic phosphate 5-phosphate + Methane + L-Methionine + 5'-Deoxyadenosine + Acceptor (R10204, EC 4.7.1.1). Catalysed by alpha-D-ribose 1-methylphosphonate 5-phosphate C-P lyase: AAY24_17905.
- alpha-D-Ribose 1,2-cyclic phosphate 5-phosphate <=> D-Ribose 1,5-bisphosphate. alpha-D-Ribose 1,2-cyclic phosphate 5-phosphate + H2O <=> D-Ribose 1,5-bisphosphate (R10205, EC 3.1.4.55). Catalysed by phosphoribosyl 1,2-cyclic phosphate phosphodiesterase: AAY24_17930.
- D-Ribose 1,5-bisphosphate <=> 5-Phospho-alpha-D-ribose 1-diphosphate. D-Ribose 1,5-bisphosphate + ATP <=> 5-Phospho-alpha-D-ribose 1-diphosphate + ADP (R06836, EC 2.7.4.23). Catalysed by ribose 1,5-bisphosphokinase: AAY24_17925.
- Acetyl phosphate <=> Acetate. Acetyl phosphate + H2O <=> Acetate + Orthophosphate (R00317, EC 3.6.1.7). Catalysed by acylphosphatase: AAY24_08025.
- Pyruvate <=> (R)-Lactate. (R)-Lactate + Acceptor <=> Pyruvate + Reduced acceptor (R00297, EC 1.1.99.6). Catalysed by D-lactate dehydrogenase: AAY24_04805.
- Pyruvate <=> D-Alanine. D-Alanine + 2-Oxoglutarate <=> Pyruvate + D-Glutamate (R01148, EC 2.6.1.21). Catalysed by D-alanine transaminase: AAY24_00365, AAY24_14270.
- D-Alanine <=> D-Alanyl-D-alanine. ATP + 2 D-Alanine <=> ADP + Orthophosphate + D-Alanyl-D-alanine (R01150, EC 6.3.2.4). Catalysed by D-alanine-D-alanine ligase: AAY24_09415.
- Pyruvate <=> D-Alanine. D-Amino acid + Pyruvate <=> 2-Oxo acid + D-Alanine (R01344, EC 2.6.1.21). Catalysed by D-alanine transaminase: AAY24_00365, AAY24_14270.
- Pyruvate <=> Mercaptopyruvate. Mercaptopyruvate + Thioredoxin <=> Hydrogen sulfide + Pyruvate + Thioredoxin disulfide (R03105, EC 2.8.1.2). Catalysed by thiosulfate/3-mercaptopyruvate sulfurtransferase: AAY24_00485, AAY24_00505, AAY24_08785.
- L-Cysteine <=> D-Cysteine (R00903, EC 5.1.1.10). Catalysed by amino-acid racemase: AAY24_15615.
- L-Cysteine + [Enzyme]-cysteine <=> [Enzyme]-S-sulfanylcysteine. [Enzyme]-cysteine + L-Cysteine <=> [Enzyme]-S-sulfanylcysteine + L-Alanine (R07460, EC 2.8.1.7). Catalysed by cysteine desulfurase: AAY24_08645, AAY24_16720.
- 3-Sulfino-L-alanine <=> Hypotaurine. 3-Sulfino-L-alanine <=> Hypotaurine + CO2 (R02466, EC 4.1.1.15). Catalysed by glutamate decarboxylase: AAY24_00955.
- Taurine <=> L-Cysteate. L-Cysteate <=> Taurine + CO2 (R01682, EC 4.1.1.15). Catalysed by glutamate decarboxylase: AAY24_00955.
- Methylglyoxal <=> Hydroxyacetone. Methylglyoxal + NADPH + H+ <=> Hydroxyacetone + NADP+ (R02528, EC 1.1.1.-). Catalysed by NADP-dependent alcohol dehydrogenase: AAY24_13230.
- Phosphoenolpyruvate <=> Pyruvate. Nucleoside triphosphate + Pyruvate <=> NDP + Phosphoenolpyruvate (R02320, EC 2.7.1.40). Catalysed by pyruvate kinase: AAY24_09590.
- Oxaloacetate <=> L-Aspartate. L-Aspartate + H2O + Oxygen <=> Oxaloacetate + Ammonia + Hydrogen peroxide (R00357, EC 1.4.3.16). Catalysed by L-aspartate oxidase: AAY24_04050.
- Oxaloacetate <=> Pyruvate. Oxaloacetate + 2 Sodium cation <=> Pyruvate + CO2 + 2 Sodium cation (R12212, EC 7.2.4.2). Catalysed by oxaloacetate decarboxylase (Na+ extruding) subunit alpha: AAY24_03745; oxaloacetate decarboxylase (Na+ extruding) subunit gamma: AAY24_03740; carboxybiotin decarboxylase: AAY24_03750.
- Glyoxylate <=> Glycolate. Glycolate + NAD+ <=> Glyoxylate + NADH + H+ (R00717, EC 1.1.1.29). Catalysed by glycerate dehydrogenase: AAY24_13785.
- 2-Oxoglutarate <=> Succinyl-CoA. 2-Oxoglutarate + CoA + NAD+ <=> Succinyl-CoA + CO2 + NADH + H+ (R08549, EC 1.2.1.105). Catalysed by 2-oxoglutarate dehydrogenase E1 component: sucA; dihydrolipoyl dehydrogenase: AAY24_01100, AAY24_07655, AAY24_15820; 2-oxoglutarate dehydrogenase E2 component (dihydrolipoamide succinyltransferase): AAY24_07935.
- L-Glutamine <=> D-Glutamine (R00579, EC 5.1.1.10). Catalysed by amino-acid racemase: AAY24_15615.
- 5'-Methylthioadenosine <=> 5'-S-Methyl-5'-thioinosine. 5'-Methylthioadenosine + H2O <=> 5'-S-Methyl-5'-thioinosine + Ammonia (R09660, EC 3.5.4.31). Catalysed by 5-methylthioadenosine/S-adenosylhomocysteine deaminase: AAY24_04605.
- 5'-S-Methyl-5'-thioinosine <=> S-Methyl-5-thio-D-ribose 1-phosphate. 5'-S-Methyl-5'-thioinosine + Orthophosphate <=> Hypoxanthine + S-Methyl-5-thio-D-ribose 1-phosphate (R09668, EC 2.4.2.44). Catalysed by 5'-methylthioinosine phosphorylase: AAY24_03900.
- 2-Methylpropanoyl-CoA <=> 2-Methylprop-2-enoyl-CoA. 2-Methylpropanoyl-CoA + Acceptor <=> 2-Methylprop-2-enoyl-CoA + Reduced acceptor (R02661, EC 1.3.8.1). Catalysed by butyryl-CoA dehydrogenase: AAY24_02535.
- 2-Methylprop-2-enoyl-CoA <=> (S)-3-Hydroxyisobutyryl-CoA. 2-Methylprop-2-enoyl-CoA + H2O <=> (S)-3-Hydroxyisobutyryl-CoA (R04224, EC 4.2.1.17). Catalysed by enoyl-CoA hydratase: AAY24_10205.
- (S)-Methylmalonate semialdehyde <=> Propanoyl-CoA. (S)-Methylmalonate semialdehyde + CoA + NAD+ <=> Propanoyl-CoA + CO2 + NADH + H+ (R00935, EC 1.2.1.27). Catalysed by malonate-semialdehyde dehydrogenase (acetylating) / methylmalonate-semialdehyde dehydrogenase: AAY24_03030.
- (S)-Methylmalonate semialdehyde <=> L-3-Aminoisobutanoate. L-Alanine + (S)-Methylmalonate semialdehyde <=> Pyruvate + L-3-Aminoisobutanoate (R04187, EC 2.6.1.18). Catalysed by beta-alanine--pyruvate transaminase: AAY24_10465.
- 2-Methylpropanoyl-CoA <=> [Dihydrolipoyllysine-residue (2-methylpropanoyl)transferase] S-(2-methylpropanoyl)dihydrolipoyllysine. 2-Methylpropanoyl-CoA + Enzyme N6-(dihydrolipoyl)lysine <=> CoA + [Dihydrolipoyllysine-residue (2-methylpropanoyl)transferase] S-(2-methylpropanoyl)dihydrolipoyllysine (R02662, EC 2.3.1.168). Catalysed by 2-oxoisovalerate dehydrogenase E2 component (dihydrolipoyl transacylase): AAY24_01450.
- D-Phenylalanine <=> Phenylpyruvate. D-Phenylalanine + H2O + Quinone <=> Phenylpyruvate + Ammonia + Hydroquinone (R01374, EC 1.4.5.1). Catalysed by D-amino-acid dehydrogenase: AAY24_04530.
- D-Phenylalanine <=> Phenylpyruvate. D-Phenylalanine + 2-Oxoglutarate <=> Phenylpyruvate + D-Glutamate (R01582, EC 2.6.1.21). Catalysed by D-alanine transaminase: AAY24_00365, AAY24_14270.
- L-Phenylalanine <=> 2-Phenylacetamide. L-Phenylalanine + Oxygen <=> 2-Phenylacetamide + CO2 (R00698, EC 1.11.1.21). Catalysed by catalase-peroxidase: AAY24_07015.
- 4-Coumaryl alcohol <=> p-Hydroxyphenyl lignin (R04007, EC 1.11.1.21). Catalysed by catalase-peroxidase: AAY24_07015.
- Coniferyl alcohol <=> Guaiacyl lignin (R02596, EC 1.11.1.21). Catalysed by catalase-peroxidase: AAY24_07015.
- Sinapyl alcohol <=> Syringyl lignin (R03919, EC 1.11.1.21). Catalysed by catalase-peroxidase: AAY24_07015.
- Itaconate <=> Itaconyl-CoA. ATP + Itaconate + CoA <=> ADP + Orthophosphate + Itaconyl-CoA (R02404, EC 6.2.1.5). Catalysed by succinyl-CoA synthetase alpha subunit: AAY24_09310; succinyl-CoA synthetase beta subunit: sucC.
- Glycerone phosphate <=> Methylglyoxal. Glycerone phosphate <=> Methylglyoxal + Orthophosphate (R01016, EC 4.2.3.3). Catalysed by methylglyoxal synthase: AAY24_12215.
- D-Fructose 6-phosphate <=> D-Fructose 1,6-bisphosphate. Diphosphate + D-Fructose 6-phosphate <=> Orthophosphate + D-Fructose 1,6-bisphosphate (R00764, EC 2.7.1.90). Catalysed by ATP-dependent phosphofructokinase / diphosphate-dependent phosphofructokinase: AAY24_11900, AAY24_12760.
- GTP <=> GMP. GTP + H2O <=> GMP + Diphosphate (R00426, EC 3.6.1.9). Catalysed by nucleoside triphosphate diphosphatase: mazG.
- GTP <=> Guanosine 3'-diphosphate 5'-triphosphate. ATP + GTP <=> AMP + Guanosine 3'-diphosphate 5'-triphosphate (R00429, EC 2.7.6.5). Catalysed by GTP pyrophosphokinase: relA (AAY24_08605); GTP diphosphokinase / guanosine-3',5'-bis(diphosphate) 3'-diphosphatase: AAY24_10430.
- Guanosine 3'-diphosphate 5'-triphosphate <=> Guanosine 3',5'-bis(diphosphate). Guanosine 3'-diphosphate 5'-triphosphate + H2O <=> Guanosine 3',5'-bis(diphosphate) + Orthophosphate (R03409, EC 3.6.1.11, 3.6.1.40). Catalysed by exopolyphosphatase / guanosine-5'-triphosphate,3'-diphosphate pyrophosphatase: AAY24_17700.
- Guanosine 3',5'-bis(diphosphate) <=> GDP. Guanosine 3',5'-bis(diphosphate) + H2O <=> GDP + Diphosphate (R00336, EC 3.1.7.2). Catalysed by GTP diphosphokinase / guanosine-3',5'-bis(diphosphate) 3'-diphosphatase: AAY24_10430.
- GDP <=> GTP. GTP + Pyruvate <=> GDP + Phosphoenolpyruvate (R00430, EC 2.7.1.40). Catalysed by pyruvate kinase: AAY24_09590.
- GTP <=> 3',5'-Cyclic GMP. GTP <=> 3',5'-Cyclic GMP + Diphosphate (R00434, EC 4.6.1.1). Catalysed by adenylate cyclase: AAY24_03720; adenylate cyclase, class 1: AAY24_12680.
- Xanthosine 5'-phosphate <=> Xanthosine. Xanthosine 5'-phosphate + H2O <=> Xanthosine + Orthophosphate (R02719, EC 3.1.3.5). Catalysed by 5'/3'-nucleotidase: AAY24_07450.
- Xanthosine <=> Xanthine. Xanthosine + Orthophosphate <=> Xanthine + alpha-D-Ribose 1-phosphate (R02297, EC 2.4.2.1). Catalysed by purine/pyrimidine-nucleoside phosphorylase: AAY24_09905.
- dGTP <=> dGMP. dGTP + H2O <=> dGMP + Diphosphate (R01855, EC 3.6.1.-). Catalysed by XTP/dITP diphosphohydrolase: AAY24_10515.
- dGTP <=> Deoxyguanosine. dGTP + H2O <=> Deoxyguanosine + Triphosphate (R01856, EC 3.1.5.1). Catalysed by dGTPase: AAY24_11275.
- Deoxyguanosine <=> dGMP. dGMP + H2O <=> Deoxyguanosine + Orthophosphate (R01968, EC 3.1.3.5). Catalysed by 5'/3'-nucleotidase: AAY24_07450.
- Dihydrofolate <=> Folate. Dihydrofolate + NAD+ <=> Folate + NADH + H+ (R02235, EC 1.5.1.3). Catalysed by dihydrofolate reductase: AAY24_14095.
- Folate <=> Tetrahydrofolate. Tetrahydrofolate + 2 NAD+ <=> Folate + 2 NADH + 2 H+ (R00937, EC 1.5.1.3). Catalysed by dihydrofolate reductase: AAY24_14095.
- Folinic acid <=> 5,10-Methenyltetrahydrofolate. ATP + Folinic acid + H+ <=> ADP + Orthophosphate + 5,10-Methenyltetrahydrofolate (R02301, EC 6.3.3.2). Catalysed by 5-formyltetrahydrofolate cyclo-ligase: AAY24_13910.
- Tetrahydrofolate <=> 10-Formyltetrahydrofolate. L-Methionyl-tRNA + 10-Formyltetrahydrofolate <=> Tetrahydrofolate + N-Formylmethionyl-tRNA (R03940, EC 2.1.2.9). Catalysed by methionyl-tRNA formyltransferase: AAY24_12335.
- Tetrahydrofolate <=> 5,10-Methenyltetrahydrofolate. 5'-Phosphoribosylglycinamide + 5,10-Methenyltetrahydrofolate + H2O <=> 5'-Phosphoribosyl-N-formylglycinamide + Tetrahydrofolate (R04326, EC 2.1.2.2). Catalysed by phosphoribosylglycinamide formyltransferase 1: AAY24_08070.
- Folate <=> Tetrahydrofolate. Tetrahydrofolate + 2 NADP+ <=> Folate + 2 NADPH + 2 H+ (R00940, EC 1.5.1.3). Catalysed by dihydrofolate reductase: AAY24_14095.
- Dihydrofolate <=> Folate. Dihydrofolate + NADP+ <=> Folate + NADPH + H+ (R02236, EC 1.5.1.3). Catalysed by dihydrofolate reductase: AAY24_14095.
- L-Methionine <=> Methanethiol. O-Acetyl-L-homoserine + Methanethiol <=> L-Methionine + Acetate (R00651, EC 2.5.1.49). Catalysed by O-acetylhomoserine (thiol)-lyase: AAY24_05345.
- Methanethiol <=> Hydrogen sulfide. Methanethiol + Oxygen + H2O <=> Hydrogen sulfide + Formaldehyde + Hydrogen peroxide (R01851, EC 1.8.3.4). Catalysed by methanethiol oxidase: AAY24_01585.
- Hydrogen sulfide <=> Thiosulfate. Thiosulfate + Menaquinol <=> Sulfite + Hydrogen sulfide + Menaquinone (R10149, EC 1.8.5.5). Catalysed by thiosulfate reductase / polysulfide reductase chain A: AAY24_06365, AAY24_12230.
- Thiosulfate <=> Sulfite. Thiosulfate + Cyanide ion <=> Sulfite + Thiocyanate (R01931, EC 2.8.1.1). Catalysed by thiosulfate/3-mercaptopyruvate sulfurtransferase: AAY24_00485, AAY24_00505, AAY24_08785.
- P1,P4-Bis(5'-adenosyl)tetraphosphate <=> ADP. P1,P4-Bis(5'-adenosyl)tetraphosphate + H2O <=> 2 ADP (R00125, EC 3.6.1.41). Catalysed by bis(5'-nucleosyl)-tetraphosphatase (symmetrical): AAY24_14105.
- AMP <=> Adenosine. ATP + Adenosine <=> ADP + AMP (R00185, EC 2.7.1.20). Catalysed by adenosine kinase: AAY24_13975.
- Adenosine <=> Adenine. Adenosine + Orthophosphate <=> Adenine + alpha-D-Ribose 1-phosphate (R01561, EC 2.4.2.1). Catalysed by purine-nucleoside/S-methyl-5'-thioadenosine phosphorylase / adenosine deaminase: AAY24_09285; purine/pyrimidine-nucleoside phosphorylase: AAY24_09905.
- ATP <=> AMP. ATP + H2O <=> AMP + Diphosphate (R00087, EC 3.6.1.9). Catalysed by nucleoside triphosphate diphosphatase: mazG.
- ATP <=> 3',5'-Cyclic AMP. ATP <=> 3',5'-Cyclic AMP + Diphosphate (R00089, EC 4.6.1.1). Catalysed by adenylate cyclase: AAY24_03720; adenylate cyclase, class 1: AAY24_12680.
- 3',5'-Cyclic AMP <=> AMP. 3',5'-Cyclic AMP + H2O <=> AMP (R00191, EC 3.1.4.53). Catalysed by 3',5'-cyclic-AMP phosphodiesterase: AAY24_08015.
- dATP <=> dADP. dATP + Pyruvate <=> dADP + Phosphoenolpyruvate (R01138, EC 2.7.1.40). Catalysed by pyruvate kinase: AAY24_09590.
- dADP <=> dAMP. ATP + dAMP <=> ADP + dADP (R01547, EC 2.7.4.3). Catalysed by adenylate kinase: AAY24_07635.
- dAMP <=> Deoxyadenosine. dAMP + H2O <=> Deoxyadenosine + Orthophosphate (R02088, EC 3.1.3.5). Catalysed by 5'/3'-nucleotidase: AAY24_07450.
- Sulfite <=> Sulfate. Sulfite + Quinone + H2O <=> Sulfate + Hydroquinone (R11487, EC 1.8.5.6). Catalysed by sulfite dehydrogenase (quinone) subunit SoeA: AAY24_15930; sulfite dehydrogenase (quinone) subunit SoeB: AAY24_15935; sulfite dehydrogenase (quinone) subunit SoeC: AAY24_15940.
- L-Methionine <=> Methanethiol. L-Methionine + H2O <=> Methanethiol + Ammonia + 2-Oxobutanoate (R00654, EC 4.4.1.11). Catalysed by methionine-gamma-lyase: AAY24_00345.
- Cob(I)yrinate a,c diamide <=> Adenosyl cobyrinate a,c diamide. Cob(I)yrinate a,c diamide + ATP <=> Adenosyl cobyrinate a,c diamide + Triphosphate (R05220, EC 2.5.1.17). Catalysed by cob(I)alamin adenosyltransferase: AAY24_15085; cob(I)alamin adenosyltransferase: AAY24_16795.
- Dimethylallyl diphosphate <=> tRNA containing 6-isopentenyladenosine. Dimethylallyl diphosphate + tRNA adenine <=> Diphosphate + tRNA containing 6-isopentenyladenosine (R01122, EC 2.5.1.75). Catalysed by tRNA dimethylallyltransferase: AAY24_05220.
- 3-Methyl-2-oxobutanoic acid <=> L-Valine. L-Valine + H2O + NAD+ <=> 3-Methyl-2-oxobutanoic acid + Ammonia + NADH + H+ (R01434, EC 1.4.1.9). Catalysed by leucine dehydrogenase: AAY24_05835.
- 3-Methyl-2-oxobutanoic acid <=> [Dihydrolipoyllysine-residue (2-methylpropanoyl)transferase] S-(2-methylpropanoyl)dihydrolipoyllysine. 3-Methyl-2-oxobutanoic acid + Enzyme N6-(lipoyl)lysine <=> [Dihydrolipoyllysine-residue (2-methylpropanoyl)transferase] S-(2-methylpropanoyl)dihydrolipoyllysine + CO2 (R01701, EC 1.2.4.4). Catalysed by 2-oxoisovalerate dehydrogenase E1 component subunit alpha: AAY24_01460; 2-oxoisovalerate dehydrogenase E1 component subunit beta: AAY24_01455; 2-oxoisovalerate dehydrogenase E1 component: AAY24_14005.
- 2-Oxobutanoate <=> 2-(alpha-Hydroxypropyl)thiamine diphosphate. 2-Oxobutanoate + Thiamin diphosphate <=> 2-(alpha-Hydroxypropyl)thiamine diphosphate + CO2 (R10996, EC 1.2.4.4). Catalysed by 2-oxoisovalerate dehydrogenase E1 component subunit alpha: AAY24_01460; 2-oxoisovalerate dehydrogenase E1 component subunit beta: AAY24_01455; 2-oxoisovalerate dehydrogenase E1 component: AAY24_14005.
- 2-(alpha-Hydroxypropyl)thiamine diphosphate <=> Enzyme N6-(S-propyldihydrolipoyl)lysine. 2-(alpha-Hydroxypropyl)thiamine diphosphate + Enzyme N6-(lipoyl)lysine <=> Enzyme N6-(S-propyldihydrolipoyl)lysine + Thiamin diphosphate (R10997, EC 1.2.4.4). Catalysed by 2-oxoisovalerate dehydrogenase E1 component subunit alpha: AAY24_01460; 2-oxoisovalerate dehydrogenase E1 component subunit beta: AAY24_01455; 2-oxoisovalerate dehydrogenase E1 component: AAY24_14005.
- (S)-3-Methyl-2-oxopentanoic acid <=> L-Isoleucine. L-Isoleucine + NAD+ + H2O <=> (S)-3-Methyl-2-oxopentanoic acid + Ammonia + NADH + H+ (R02196, EC 1.4.1.9). Catalysed by leucine dehydrogenase: AAY24_05835.
- (S)-3-Methyl-2-oxopentanoic acid <=> [Dihydrolipoyllysine-residue (2-methylpropanoyl)transferase] S-(2-methylbutanoyl)dihydrolipoyllysine. (S)-3-Methyl-2-oxopentanoic acid + Enzyme N6-(lipoyl)lysine <=> [Dihydrolipoyllysine-residue (2-methylpropanoyl)transferase] S-(2-methylbutanoyl)dihydrolipoyllysine + CO2 (R04225, EC 1.2.4.4). Catalysed by 2-oxoisovalerate dehydrogenase E1 component subunit alpha: AAY24_01460; 2-oxoisovalerate dehydrogenase E1 component subunit beta: AAY24_01455; 2-oxoisovalerate dehydrogenase E1 component: AAY24_14005.
- (S)-2-Methylbutanoyl-CoA <=> [Dihydrolipoyllysine-residue (2-methylpropanoyl)transferase] S-(2-methylbutanoyl)dihydrolipoyllysine. (S)-2-Methylbutanoyl-CoA + Enzyme N6-(dihydrolipoyl)lysine <=> CoA + [Dihydrolipoyllysine-residue (2-methylpropanoyl)transferase] S-(2-methylbutanoyl)dihydrolipoyllysine (R03174, EC 2.3.1.168). Catalysed by 2-oxoisovalerate dehydrogenase E2 component (dihydrolipoyl transacylase): AAY24_01450.
- D-Fructose 1-phosphate <=> Glycerone phosphate. D-Fructose 1-phosphate <=> Glycerone phosphate + D-Glyceraldehyde (R02568, EC 4.1.2.13). Catalysed by fructose-bisphosphate aldolase, class I: AAY24_04715; fructose-bisphosphate aldolase, class II: AAY24_09585.
- CTP <=> CMP. CTP + H2O <=> CMP + Diphosphate (R00515, EC 3.6.1.9, 3.6.1.-). Catalysed by nucleoside triphosphate diphosphatase: mazG; nucleoside triphosphate pyrophosphatase: AAY24_11865.
- CMP <=> Cytidine. CMP + H2O <=> Cytidine + Orthophosphate (R00511, EC 3.1.3.5). Catalysed by 5'/3'-nucleotidase: AAY24_07450.
- Cytidine <=> Cytosine. Cytidine + Orthophosphate <=> Cytosine + alpha-D-Ribose 1-phosphate (R02296, EC 2.4.2.2). Catalysed by purine/pyrimidine-nucleoside phosphorylase: AAY24_09905.
- CDP <=> CMP. ATP + CMP <=> ADP + CDP (R00512, EC 2.7.4.25). Catalysed by CMP/dCMP kinase: cmk (AAY24_03410).
- dUDP <=> dUMP. ATP + dUMP <=> ADP + dUDP (R02098, EC 2.7.4.9). Catalysed by dTMP kinase: AAY24_03800.
- Glutaconyl-1-CoA <=> Crotonoyl-CoA. Glutaconyl-1-CoA <=> Crotonoyl-CoA + CO2 (R03028, EC 1.3.8.6, 7.2.4.5). Catalysed by carboxybiotin decarboxylase: AAY24_03750.
- D-Lysine <=> 6-Amino-2-oxohexanoate. D-Lysine + 2-Oxo acid <=> 6-Amino-2-oxohexanoate + D-Amino acid (R02851, EC 2.6.1.21). Catalysed by D-alanine transaminase: AAY24_00365, AAY24_14270.
- L-Serine <=> D-Serine (R00589, EC 5.1.1.10). Catalysed by amino-acid racemase: AAY24_15615.
- L-Serine <=> Dehydroalanine. L-Serine <=> Dehydroalanine + H2O (R00590, EC 4.3.1.17). Catalysed by L-serine dehydratase: AAY24_04160.
- L-Serine <=> 5,10-Methylenetetrahydromethanopterin. L-Serine + 5,6,7,8-Tetrahydromethanopterin <=> 5,10-Methylenetetrahydromethanopterin + Glycine + H2O (R09099, EC 2.1.2.1). Catalysed by glycine hydroxymethyltransferase: glyA.
- D-Glycerate <=> 2-Hydroxy-3-oxopropanoate. D-Glycerate + NAD+ <=> 2-Hydroxy-3-oxopropanoate + NADH + H+ (R01745, EC 1.1.1.60). Catalysed by 2-hydroxy-3-oxopropionate reductase: AAY24_03025.
- D-Glycerate <=> 2-Hydroxy-3-oxopropanoate. D-Glycerate + NADP+ <=> 2-Hydroxy-3-oxopropanoate + NADPH + H+ (R01747, EC 1.1.1.60). Catalysed by 2-hydroxy-3-oxopropionate reductase: AAY24_03025.
- N-Acetyl-D-glucosamine <=> N-Acetyl-alpha-D-glucosamine 1-phosphate. N-Acetyl-D-glucosamine + ATP <=> N-Acetyl-alpha-D-glucosamine 1-phosphate + ADP (R08968, EC 2.7.1.162, 2.7.1.-). Catalysed by N-acetylmuramate 1-kinase: AAY24_14170.
- Chitobiose <=> N-Acetyl-D-glucosamine. Chitobiose + H2O <=> 2 N-Acetyl-D-glucosamine (R00022, EC 3.2.1.52). Catalysed by beta-N-acetylhexosaminidase: AAY24_03910.
- Uroporphyrinogen I <=> Coproporphyrinogen I. Uroporphyrinogen I <=> Coproporphyrinogen I + 4 CO2 (R04972, EC 4.1.1.37). Catalysed by uroporphyrinogen decarboxylase: hemE.
- Heme <=> Heme O. Heme + H2O + trans,trans-Farnesyl diphosphate <=> Heme O + Diphosphate (R07411, EC 2.5.1.141). Catalysed by heme o synthase: AAY24_01550, AAY24_01805.
- Heme O <=> Heme A. Heme O + H2O + 2 Acceptor <=> Heme A + 2 Reduced acceptor (R07412, EC 1.17.99.9). Catalysed by heme a synthase: AAY24_01795.
- Hydroxyproline <=> L-1-Pyrroline-3-hydroxy-5-carboxylate. Hydroxyproline + NAD+ <=> L-1-Pyrroline-3-hydroxy-5-carboxylate + NADH + H+ (R03291, EC 1.5.1.2). Catalysed by pyrroline-5-carboxylate reductase: AAY24_09810.
- Hydroxyproline <=> L-1-Pyrroline-3-hydroxy-5-carboxylate. Hydroxyproline + NADP+ <=> L-1-Pyrroline-3-hydroxy-5-carboxylate + NADPH + H+ (R03293, EC 1.5.1.2). Catalysed by pyrroline-5-carboxylate reductase: AAY24_09810.
- alpha-D-Ribose 1-phosphate <=> D-Ribose 5-phosphate (R01057, EC 5.4.2.2). Catalysed by phosphomannomutase / phosphoglucomutase: AAY24_11785.
- UMP <=> UTP. UTP + H2O <=> UMP + Diphosphate (R00662, EC 3.6.1.9, 3.6.1.-). Catalysed by nucleoside triphosphate diphosphatase: mazG; nucleoside triphosphate pyrophosphatase: AAY24_11865.
- UMP <=> Uridine. UMP + H2O <=> Uridine + Orthophosphate (R00963, EC 3.1.3.5). Catalysed by 5'/3'-nucleotidase: AAY24_07450.
- UMP <=> Uracil. UMP + Diphosphate <=> Uracil + 5-Phospho-alpha-D-ribose 1-diphosphate (R00966, EC 2.4.2.9). Catalysed by pyrimidine operon attenuation protein / uracil phosphoribosyltransferase: AAY24_09775.
- Thiamin diphosphate <=> Thiamin monophosphate. Thiamin diphosphate + H2O <=> Thiamin monophosphate + Orthophosphate (R00615, EC 3.6.1.-). Catalysed by ribosome biogenesis GTPase / thiamine phosphate phosphatase: AAY24_05270.
- Thiamin diphosphate <=> Thiamin triphosphate. Thiamin diphosphate + ADP <=> Thiamin triphosphate + AMP (R11319, EC 2.7.4.3). Catalysed by adenylate kinase: AAY24_07635.
- Inositol 1-phosphate <=> myo-Inositol. Inositol 1-phosphate + H2O <=> myo-Inositol + Orthophosphate (R01185, EC 3.1.3.25). Catalysed by myo-inositol-1(or 4)-monophosphatase: AAY24_08665, AAY24_15545.
- Menaquinone <=> Menaquinol. Menaquinone + H+ + NADH <=> Menaquinol + NAD+ (R02964, EC 1.6.5.2). Catalysed by NAD(P)H dehydrogenase (quinone): AAY24_08045, AAY24_11515.
- 2-Polyprenyl-6-methoxy-1,4-benzoquinone <=> 2-Polyprenyl-3-methyl-6-methoxy-1,4-benzoquinone. 2-Polyprenyl-6-methoxy-1,4-benzoquinone + S-Adenosyl-L-methionine <=> 2-Polyprenyl-3-methyl-6-methoxy-1,4-benzoquinone + S-Adenosyl-L-homocysteine (R08774). Catalysed by demethylmenaquinone methyltransferase / 2-methoxy-6-polyprenyl-1,4-benzoquinol methylase: AAY24_12730.
- Links Ubiquinol and Ubiquinone. 2 Ubiquinol + Oxygen + 4 H+ <=> 2 Ubiquinone + 2 H2O + 4 H+ (R11325, EC 7.1.1.7). Catalysed by cytochrome bd ubiquinol oxidase subunit I: AAY24_15970; cytochrome bd ubiquinol oxidase subunit II: AAY24_15975.
- meso-2,6-Diaminoheptanedioate <=> UDP-N-acetylmuramoyl-L-alanyl-gamma-D-glutamyl-meso-2,6-diaminopimelate. ATP + UDP-N-acetylmuramoyl-L-alanyl-D-glutamate + meso-2,6-Diaminoheptanedioate <=> ADP + Orthophosphate + UDP-N-acetylmuramoyl-L-alanyl-gamma-D-glutamyl-meso-2,6-diaminopimelate (R02788, EC 6.3.2.13). Catalysed by UDP-N-acetylmuramoyl-L-alanyl-D-glutamate--2,6-diaminopimelate ligase: AAY24_09455.
- UDP-N-acetylmuramoyl-L-alanyl-gamma-D-glutamyl-meso-2,6-diaminopimelate <=> UDP-N-acetylmuramoyl-L-alanyl-D-glutamyl-6-carboxy-L-lysyl-D-alanyl-D-alanine. ATP + UDP-N-acetylmuramoyl-L-alanyl-gamma-D-glutamyl-meso-2,6-diaminopimelate + D-Alanyl-D-alanine <=> ADP + Orthophosphate + UDP-N-acetylmuramoyl-L-alanyl-D-glutamyl-6-carboxy-L-lysyl-D-alanyl-D-alanine (R04617, EC 6.3.2.10). Catalysed by UDP-N-acetylmuramoyl-tripeptide--D-alanyl-D-alanine ligase: AAY24_09450.
- UDP-N-acetylmuramoyl-L-alanyl-D-glutamyl-6-carboxy-L-lysyl-D-alanyl-D-alanine <=> Undecaprenyl-diphospho-N-acetylmuramoyl-L-alanyl-D-glutamyl-meso-2,6-diaminopimeloyl-D-alanyl-D-alanine. UDP-N-acetylmuramoyl-L-alanyl-D-glutamyl-6-carboxy-L-lysyl-D-alanyl-D-alanine + di-trans,poly-cis-Undecaprenyl phosphate <=> UMP + Undecaprenyl-diphospho-N-acetylmuramoyl-L-alanyl-D-glutamyl-meso-2,6-diaminopimeloyl-D-alanyl-D-alanine (R05630, EC 2.7.8.13). Catalysed by phospho-N-acetylmuramoyl-pentapeptide-transferase: AAY24_09445.
- Undecaprenyl-diphospho-N-acetylmuramoyl-L-alanyl-D-glutamyl-meso-2,6-diaminopimeloyl-D-alanyl-D-alanine <=> Undecaprenyl-diphospho-N-acetylmuramoyl-(N-acetylglucosamine)-L-alanyl-D-glutamyl-meso-2,6-diaminopimeloyl-D-alanyl-D-alanine. Undecaprenyl-diphospho-N-acetylmuramoyl-L-alanyl-D-glutamyl-meso-2,6-diaminopimeloyl-D-alanyl-D-alanine + UDP-N-acetyl-alpha-D-glucosamine <=> Undecaprenyl-diphospho-N-acetylmuramoyl-(N-acetylglucosamine)-L-alanyl-D-glutamyl-meso-2,6-diaminopimeloyl-D-alanyl-D-alanine + UDP (R05032, EC 2.4.1.227). Catalysed by UDP-N-acetylglucosamine--N-acetylmuramyl-(pentapeptide) pyrophosphoryl-undecaprenol N-acetylglucosamine transferase: murG (AAY24_09430).
- UDP-glucose <=> D-Glucose 1-phosphate. UDP-glucose + H2O <=> UMP + D-Glucose 1-phosphate (R00287, EC 3.6.1.9). Catalysed by nucleoside triphosphate diphosphatase: mazG.
- O-Succinyl-L-homoserine <=> L-Homocysteine. O-Succinyl-L-homoserine + Hydrogen sulfide <=> L-Homocysteine + Succinate (R01288, EC 2.5.1.-). Catalysed by O-succinylhomoserine sulfhydrylase: AAY24_05815.
- Indolepyruvate <=> Indole-3-acetaldehyde. Indolepyruvate <=> Indole-3-acetaldehyde + CO2 (R01974, EC 4.1.1.74). Catalysed by indolepyruvate decarboxylase: AAY24_06235.
- Phenylacetyl-CoA <=> Phenylacetic acid. Phenylacetyl-CoA + H2O <=> Phenylacetic acid + CoA (R09840, EC 3.1.2.-). Catalysed by acyl-CoA thioesterase: AAY24_10260.
- 3-Hydroxyanthranilate <=> Cinnavalininate. 2 3-Hydroxyanthranilate + 4 Oxygen <=> Cinnavalininate + 2 Superoxide + 2 Hydrogen peroxide + 2 H+ (R02670, EC 1.11.1.21). Catalysed by catalase-peroxidase: AAY24_07015.
- Nicotinate D-ribonucleotide <=> Deamino-NAD+. Deamino-NAD+ + H2O <=> AMP + Nicotinate D-ribonucleotide (R03004, EC 3.6.1.22, 3.6.1.9). Catalysed by NAD+ diphosphatase: AAY24_02660; nucleoside triphosphate diphosphatase: mazG.
- Nicotinate D-ribonucleotide <=> Nicotinate D-ribonucleoside. Nicotinate D-ribonucleotide + H2O <=> Nicotinate D-ribonucleoside + Orthophosphate (R03346, EC 3.1.3.5). Catalysed by 5'/3'-nucleotidase: AAY24_07450.
- NAD+ <=> NADP+. ATP + NAD+ <=> ADP + NADP+ (R00104, EC 2.7.1.23). Catalysed by NAD+ kinase: AAY24_05425.
- NAD+ <=> NADP+. NADPH + NAD+ <=> NADP+ + NADH (R00112, EC 1.6.1.1). Catalysed by NAD(P) transhydrogenase: AAY24_16065.
- NAD+ <=> NADP+. NADPH + NAD+ + H+ <=> NADP+ + NADH + H+ (R13176, EC 7.1.1.1). Catalysed by proton-translocating NAD(P)+ transhydrogenase subunit alpha: AAY24_04775, AAY24_04780; proton-translocating NAD(P)+ transhydrogenase subunit beta: AAY24_04770.
- dGDP <=> dGTP. dGTP + Pyruvate <=> dGDP + Phosphoenolpyruvate (R01858, EC 2.7.1.40). Catalysed by pyruvate kinase: AAY24_09590.
- dGDP <=> dGMP. ATP + dGMP <=> ADP + dGDP (R02090, EC 2.7.4.8). Catalysed by guanylate kinase: AAY24_10440.
- dCDP <=> dCMP. ATP + dCMP <=> ADP + dCDP (R01665, EC 2.7.4.25). Catalysed by CMP/dCMP kinase: cmk.
- 4-Methyl-2-oxopentanoate <=> L-Leucine. L-Leucine + H2O + NAD+ <=> 4-Methyl-2-oxopentanoate + Ammonia + NADH + H+ (R01088, EC 1.4.1.9). Catalysed by leucine dehydrogenase: AAY24_05835.
- Links Enzyme N6-(lipoyl)lysine + 4-Methyl-2-oxopentanoate and [Dihydrolipoyllysine-residue (2-methylpropanoyl)transferase] S-(3-methylbutanoyl)dihydrolipoyllysine. 4-Methyl-2-oxopentanoate + Enzyme N6-(lipoyl)lysine <=> [Dihydrolipoyllysine-residue (2-methylpropanoyl)transferase] S-(3-methylbutanoyl)dihydrolipoyllysine + CO2 (R01702, EC 1.2.4.4). Catalysed by 2-oxoisovalerate dehydrogenase E1 component subunit alpha: AAY24_01460; 2-oxoisovalerate dehydrogenase E1 component subunit beta: AAY24_01455; 2-oxoisovalerate dehydrogenase E1 component: AAY24_14005.
